Taurine and hypotaurine metabolism in Listeria monocytogenes 07PF0776
Subsystem of Path2Models BMID000000142608, a genome-scale metabolic model of Listeria monocytogenes 07PF0776. It holds 6 reactions and 10 genes.
The model assigns no subsystems; reactions are grouped by the KEGG pathway of their KEGG reaction, so a group may be only a fragment of its pathway. Arrows are two-way because the pipeline did not curate directions.

1. L-Alanine:NAD+ oxidoreductase (deaminating) (MNXR621_i), EC 1.4.1.1
   H2O + L-alanine zwitterion + NAD(+) ⇌ H(+) + NADH(2-) + NH4(+) + pyruvate  (intracellular)
   Genes: MUO_08125

2. L-glutamate:NAD+ oxidoreductase (deaminating) (MNXR32818_i), EC 1.4.1.2, 1.4.1.3, 1.4.1.4
   H2O + NAD(+) + L-glutamate ⇌ H(+) + NADH(2-) + NH4(+) + 2-oxoglutarate  (intracellular)
   Genes: MUO_03050 or MUO_08905 or MUO_08910 or MUO_09735

3. acetyl-CoA:phosphate acetyltransferase (MNXR4502_i), EC 2.3.1.8
   CoA + acetyl phosphate(2-) ⇌ acetyl-CoA(4-) + phosphate  (intracellular)
   Genes: MUO_10785

4. 3-Sulfo-L-alanine carboxy-lyase (taurine-forming) (MNXR3211_i), EC 4.1.1.-, 4.1.1.15, 4.1.1.29
   H(+) + L-cysteate(1-) ⇌ CO(2) + taurine  (intracellular)
   Genes: MUO_11800 or MUO_12145

5. 3-Sulfino-L-alanine carboxy-lyase (MNXR215_i), EC 4.1.1.15, 4.1.1.29
   H(+) + 3-sulfino-L-alanine ⇌ CO(2) + hypotaurine zwitterion  (intracellular)
   Genes: MUO_11800 or MUO_12145

6. ATP:acetate phosphotransferase (MNXR390_i), EC 2.7.2.1, 2.7.2.15
   acetyl phosphate(2-) + ADP ⇌ acetate + ATP  (intracellular)
   Genes: MUO_06035 or MUO_08135